One subsystem of Generated by homology with MetaCyc database (JunGeng/Microbiota-D3), a genome-scale metabolic model of Clostridium sp. HGF2: 3 reactions and 4 genes.

reaction | equation | compartment | EC | gene rule | PMID
adenine phosphoribosyltransferase | adenine + 5-phospho-alpha-D-ribose 1-diphosphate → AMP + diphosphate | system | 2.4.2.7 | WP_008817144.1 | -
adenine deaminase | adenine + H+ + H2O → ammonium + hypoxanthine | system | 3.5.4.2 | WP_008816611.1 or WP_009588999.1 | -
hypoxanthine phosphoribosyltransferase | hypoxanthine + 5-phospho-alpha-D-ribose 1-diphosphate → IMP + diphosphate | system | 2.4.2.8 | WP_002606333.1 | -

Subsystem: adenine salvage